Fructose and mannose metabolism in Capnocytophaga sputigena
Subsystem of 1019.50 (emmamglass/Bacterial_Pathogens_GENRE_Database), a genome-scale metabolic model of Capnocytophaga sputigena. It holds 10 reactions and 14 genes.
The model file names no subsystems; reactions are grouped by the subsystem or pathway that their identifiers have in BiGG, VMH, KEGG or MetaCyc, so a group may be only a fragment of its pathway.
Gene identifiers with a prefix, such as strc:AA958_09050, appear to be sequence matches in KEGG and can belong to other species.

1. Poly(beta-D-1,4-mannuronide) lyase (rxn11993_c), EC 4.2.2.11, 4.2.2.3
   Alginate <=> Oligouronide with 4-deoxy-alpha-L-erythro-hex-4-enopyranuronosyl group  (cytosol)
   Genes: strc:AA958_09050

2. beta-D-Fructan fructohydrolase (rxn15088_c), EC 3.2.1.80
   Levan + H2O <=> D-Fructose  (cytosol)
   Genes: cspu:CGC55_05175 or meku:HUW50_15545

3. ATP:D-fructose 6-phosphotransferase (rxn32658_c), EC 2.7.1.1, 2.7.1.4
   ATP + D-Fructose <=> ADP + H+ + 6-O-phosphonato-beta-D-fructofuranose  (cytosol)
   Genes: coc:Coch_0221

4. D-mannose-6-phosphate aldose-ketose-isomerase (rxn32684_c), EC 5.3.1.8
   D-mannose-6-phosphate <=> 6-O-phosphonato-beta-D-fructofuranose  (cytosol)
   Genes: cspu:CGC55_04910

5. Mannose-1-Phosphate Guanylyltransferase (rxn33633_c), EC 2.7.7.13
   GTP + D-Mannose1-phosphate => PPi + GDP-mannose  (cytosol)
   Genes: cspu:CGC55_01950

6. GDP-D-mannose 4,6-dehydratase (rxn38114_c), EC 4.2.1.47
   GDP-mannose => GDP-4-dehydro-D-rhamnose + H2O  (cytosol)
   Genes: capn:CBG49_03990

7. GDP-L-fucose synthase (rxn32399_c), EC 1.1.1.271
   NADPH + H+ + GDP-4-dehydro-D-rhamnose <=> GDP-L-fucose + NADP  (cytosol)
   Genes: capn:CBG49_03995 or cspu:CGC55_10255 or capf:FOC45_00345

8. D-Mannose 6-phosphate 1,6-phosphomutase (rxn32754_c), EC 5.4.2.8
   D-Mannose1-phosphate <=> D-mannose-6-phosphate  (cytosol)
   Genes: capn:CBG49_12545

9. D-Fructose 1-phosphate D-glyceraldehyde-3-phosphate-lyase (rxn38459_c), EC 4.1.2.13
   D-fructose-1-phosphate <=> D-Glyceraldehyde + Glycerone-phosphate  (cytosol)
   Genes: cspu:CGC55_08185 or capn:CBG49_09725

10. D-Allose-6-Phosphate Aldose-Ketose-Isomerase (rxn08113_c), EC 5.3.1.-
   D-Allose 6-phosphate <=> Allulose 6-phosphate  (cytosol)
   Genes: cspu:CGC55_06645